Sulfur metabolism in Corynebacterium diphtheriae
Subsystem of 1717.498 (emmamglass/Bacterial_Pathogens_GENRE_Database), a genome-scale metabolic model of Corynebacterium diphtheriae. It holds 4 reactions and 8 genes.
The model file names no subsystems; reactions are grouped by the subsystem or pathway that their identifiers have in BiGG, VMH, KEGG or MetaCyc, so a group may be only a fragment of its pathway.
Identifiers like cdr:CDHC03_1993 are KEGG genes, often of other species, which seem to stand in for this genome's matching genes.

1. thiosulfate:cyanide sulfurtranserase (rxn01416_c), EC 2.8.1.1
   HCN + H2S2O3 <=> Thiocyanate + Sulfite + H+  (cytosol)
   Genes: cdr:CDHC03_1993 or bri:FDF13_08965 or cdw:CDPW8_0650 or cdip:ERS451417_01271

2. alkanesulfonate, reduced-FMN:oxygen oxidoreductase (rxn07204_c), EC 1.14.14.5
   Alkanesulfonate + O2 + FMNH2 <=> H2O + FMN + Sulfite + RCHO  (cytosol)
   Genes: cdb:CDBH8_1431

3. 3'-Phospho-5'-Adenylyl Sulfate 3'-Phosphohydrolase (rxn33222_c), EC 3.1.3.7
   H2O + 3-phosphoadenylylsulfate => Phosphate + APS  (cytosol)
   Genes: cde:CDHC02_0740 or cdip:ERS451417_01500

4. thiosulfate:6-decylubiquinone oxidoreductase (rxn04961_c), EC 1.8.5.2
   Decylubiquinone + 2 H2S2O3 <=> Decylubiquinol + Tetrathionate  (cytosol)
   Genes: alp:LPB137_09260